One subsystem of SRR9219934.asm1 (Gibbons-Lab/2021_microbiome_course_data), a genome-scale metabolic model of an organism or community that the file does not name: 16 reactions and 16 genes.
The model file names no subsystems; reactions are grouped by the subsystem or pathway that their identifiers have in BiGG, VMH, KEGG or MetaCyc, so a group may be only a fragment of its pathway.

1. Tetrahydrodipicolinate acetyltransferase, EC 2.3.1.-, 2.3.1.89
   Acetyl-CoA + H2O + 2,3,4,5-Tetrahydrodipicolinate <-> N Acetyl L 2 amino 6 oxopimelate + CoA  (cytosol)
   Genes: k141_206_35

2. Acetyl L L diaminopimelate aminotransferase
   N Acetyl L 2 amino 6 oxopimelate + L-Glutamate -> N6 Acetyl LL 2 6 diaminopimelate + 2-Oxoglutarate  (cytosol)
   Genes: k141_31_188

3. N6 acetyl LL 2 6 diaminoheptanedioate amidohydrolase
   N6 Acetyl LL 2 6 diaminopimelate + H2O <-> LL-2,6-Diaminoheptanedioate + Acetate  (cytosol)
   Genes: k141_23_75

4. Histidinol phosphate transaminase, EC 2.6.1.9
   L-Glutamate + 3-(Imidazol-4-yl)-2-oxopropyl phosphate <-> 2-Oxoglutarate + L-Histidinol phosphate  (cytosol)
   Genes: k141_61_20

5. Ornithine transaminase, EC 2.6.1.13
   2-Oxoglutarate + L Ornithine -> L-Glutamate 5-semialdehyde + L-Glutamate  (cytosol)
   Genes: k141_136_62

6. Gamma glutamyltransferase, EC 3.4.19.13
   Reduced glutathione + H2O <-> Cys Gly + L-Glutamate  (extracellular space)
   Genes: k141_39_107

7. Imidazole glycerol 3 phosphate synthase, EC 2.4.2.-, 4.1.3.-
   L-Glutamine + 5-[(5-phospho-1-deoxyribulos-1-ylamino)methylideneamino]-1-(5-phosphoribosyl)imidazole-4-carboxamide -> 5-Amino-1-(5-Phospho-D-ribosyl)imidazole-4-carboxamide + D-erythro-1-(Imidazol-4-yl)glycerol 3-phosphate + L-Glutamate + H+  (cytosol)
   Genes: k141_61_24 or (k141_61_22 and k141_61_24)

8. Imidazoleglycerol phosphate dehydratase, EC 4.2.1.19
   D-erythro-1-(Imidazol-4-yl)glycerol 3-phosphate -> H2O + 3-(Imidazol-4-yl)-2-oxopropyl phosphate  (cytosol)
   Genes: k141_61_21

9. L methionine S oxide reductase  trdrd, EC 1.8.4.13, 1.8.4.14
   L Methionine S oxide + Reduced thioredoxin -> H2O + L-Methionine + Oxidized thioredoxin  (cytosol)
   Genes: k141_35_50

10. L methionine R oxide  H2O2
   Hydrogen peroxide + L-Methionine -> H2O + L methionine R oxide  (cytosol)
   Genes: k141_169_166

11. L methionine R oxide reductase  trdrd
   L methionine R oxide + Reduced thioredoxin -> H2O + L-Methionine + Oxidized thioredoxin  (cytosol)
   Genes: k141_169_166

12. Ornithine carbamoyltransferase, EC 2.1.3.3
   Carbamoyl phosphate + L Ornithine <-> L-Citrulline + H+ + Phosphate  (cytosol)
   Genes: k141_35_20 or k141_35_28

13. Phosphoribosyl AMP cyclohydrolase, EC 3.5.4.19
   H2O + 1-(5-Phosphoribosyl)-AMP -> 1-(5-Phosphoribosyl)-5-[(5-phosphoribosylamino)methylideneamino]imidazole-4-carboxamide  (cytosol)
   Genes: k141_61_25

14. O succinylhomoserine lyase  methanethiol, EC 4.2.99.9
   Methanethiol + O-Succinyl-L-homoserine -> H+ + L-Methionine + Succinate  (cytosol)
   Genes: k141_2_108

15. Tryptophanase  L cysteine, EC 4.4.1.1, 4.4.1.28, 4.4.1.8
   L-Cysteine + H2O -> Hydrogen sulfide + Ammonium + Pyruvate  (cytosol)
   Genes: k141_2_108

16. 2 keto 4 methylthiobutyrate transamination
   2-keto-4-methylthiobutyrate + L-Aspartate -> L-Methionine + Oxaloacetate  (cytosol)
   Genes: k141_170_110

Genes: k141_23_75, k141_206_35, k141_31_188, k141_39_107, k141_61_20, k141_61_24, k141_61_22, k141_61_21, k141_169_166, k141_35_50, k141_35_20, k141_35_28, k141_136_62, k141_61_25, k141_2_108, k141_170_110

Subsystem: Amino acids and related molecules